Squalene and cholesterol synthesis in Escherichia coli KTE26
Subsystem of AGORA2 Escherichia coli KTE26, a genome-scale metabolic model of Escherichia coli KTE26, version 2.01. It holds 4 reactions and 7 genes.

- (R)-5-Diphosphomevalonate + ATP → ADP + CO2 + Isopentenyl diphosphate + phosphate in the cytosol. Diphosphomevalonate Decarboxylase, Cytosol, encoded by WP_000137657.1.
- Isopentenyl diphosphate ⇌ Dimethylallyl diphosphate in the cytosol. Isopentenyl-Diphosphate D-Isomerase (EC 5.3.3.2), encoded by WEK_RS07605 or WP_001192806.1.
- Farnesyl diphosphate ⇌ alpha-Farnesene + Diphosphate in the cytosol. (2E,6E)-farnesyl-diphosphate diphosphate-lyase(alpha-farnesene-forming), encoded by WP_001297933.1 or WEK_RS10305.
- ATP + (R)-mevalonate → (R)-5-phosphonatomevalonate(3-) + ADP + H+ in the cytosol. Mevalonate Kinase (ATP) Cytosol, encoded by WEK_RS10205 or WP_001219315.1.

Genes: WP_000137657.1, WP_001297933.1, WEK_RS10305, WEK_RS07605, WP_001192806.1, WEK_RS10205, WP_001219315.1